Arginine and proline metabolism in Escherichia coli KTE159
Subsystem of AGORA2 Escherichia coli KTE159, a genome-scale metabolic model of Escherichia coli KTE159, version 2.01. It holds 32 reactions and 28 genes.

1. 5-deoxyadenosine nuclosidase (5DOAN)
   5-Deoxyadenosine + H2O → 5-deoxyribose + Adenine  (cytosol)

2. Trans-aconitate methyltransferase (ACONMT), EC 2.1.1.144
   trans-Aconitate + S-Adenosyl-L-methionine → E-3-carboxy-2-pentenedioate 6-methyl ester + S-Adenosyl-L-homocysteine  (cytosol)
   Genes: A31E_RS15045

3. acetylornithine transaminase (ACOTA), EC 2.6.1.11
   N(2)-acetyl-L-ornithine + 2-Oxoglutarate ⇌ 2-acetamido-5-oxopentanoate + L-glutamate  (cytosol)
   Genes: 1182732.3.3582_7.peg

4. glutamate 5-kinase (GLU5K), EC 2.7.2.11
   ATP + L-glutamate → ADP + L-Glutamate 5-phosphate  (cytosol)
   Genes: 1182732.3.253.peg

5. Glutamate-5-semialdehyde dehydrogenase, reversible (G5SDr), EC 1.2.1.41
   L-Glutamate 5-phosphate + H+ + NADPH ⇌ L-Glutamate 5-semialdehyde + NADP+ + phosphate  (cytosol)
   Genes: 1182732.3.254.peg

6. ornithine transacetylase (ORNTAC), EC 2.3.1.35
   N(2)-acetyl-L-ornithine + L-glutamate ⇌ N-acetyl-L-glutamate(2-) + Ornithine  (cytosol)
   Genes: 1182732.3.3583_17.peg

7. Adenosylmethionine Decarboxylase (ADMDC), EC 4.1.1.50
   S-Adenosyl-L-methionine + H+ → S-Adenosylmethioninamine + CO2  (cytosol)
   Genes: A31E_RS00470

8. allophanate hydrolase (ALPHNH), EC 3.5.1.54
   Allophanate + H2O + 3 H+ → 2 CO2 + 2 Ammonium  (cytosol)
   Genes: A31E_RS18850 and A31E_RS18855

9. amidase (AMID), EC 3.5.1.4
   4-Guanidinobutanamide + H2O → 4-Guanidinobutanoate + Ammonium  (cytosol)
   Genes: A31E_RS20895

10. amidase (AMID2), EC 3.5.1.4
   H2O + 2-Phenylacetamide → Ammonium + phenylacetate  (cytosol)
   Genes: A31E_RS20895

11. amidase (AMID4), EC 3.5.1.4
   Acetamide + H2O → Acetate + Ammonium  (cytosol)
   Genes: A31E_RS20895

12. amidase (AMID5), EC 3.5.1.4
   Acrylamide + H2O → acrylate + Ammonium  (cytosol)
   Genes: A31E_RS20895

13. arginine decarboxylase (ARGDC), EC 4.1.1.19
   L-arginine + H+ → agmatinium(2+) + CO2  (cytosol)
   Genes: A31E_RS02560 or A31E_RS08430

14. agmatinase (AGMT), EC 3.5.3.11
   agmatinium(2+) + H2O → Putrescine + Urea  (cytosol)
   Genes: A31E_RS08440

15. Putrescine Transaminase (PTRCTA), EC 2.6.1.29
   2-Oxoglutarate + Putrescine → 4-Aminobutanal + L-glutamate  (cytosol)
   Genes: A31E_RS07655

16. Arginine succinyltransferase (AST), EC 2.3.1.109
   L-arginine + Succinyl-CoA → CoA + H+ + N2-Succinyl-L-arginine  (cytosol)
   Genes: A31E_RS15910

17. Succinylarginine dihydrolase (SADH), EC 2.6.1.69
   2 H2O + 2 H+ + N2-Succinyl-L-arginine → CO2 + 2 Ammonium + N2-Succinyl-L-ornithine  (cytosol)
   Genes: A31E_RS15900

18. Succinylornithine transaminase (SOTA), EC 2.6.1.81
   2-Oxoglutarate + N2-Succinyl-L-ornithine → L-glutamate + N2-Succinyl-L-glutamate 5-semialdehyde  (cytosol)
   Genes: A31E_RS15915

19. Succinylglutamic semialdehyde dehydrogenase (SGSAD), EC 1.2.1.71
   H2O + NAD+ + N2-Succinyl-L-glutamate 5-semialdehyde → 2 H+ + NADH + N2-Succinyl-L-glutamate  (cytosol)
   Genes: A31E_RS15905

20. Succinylglutamate desuccinylase (SGDS), EC 3.5.1.96
   H2O + N2-Succinyl-L-glutamate → L-glutamate + Succinate  (cytosol)
   Genes: A31E_RS15895

21. Carbamate kinase (CBMK)
   ATP + CO2 + Ammonium → ADP + Carbamoyl phosphate + 2 H+  (cytosol)
   Genes: A31E_RS20490 or A31E_RS03320 or A31E_RS19570

22. L-Erythro-4-Hydroxyglutamate:2-Oxoglutarate Aminotransferase (EHGLAT), EC 2.6.1.1
   2-Oxoglutarate + erythro-4-hydroxy-L-glutamate(1-) → 4-hydroxy-2-oxoglutarate(2-) + L-glutamate  (cytosol)
   Genes: A31E_RS17660

23. 2-dehydro-3-deoxy-phosphogluconate aldolase (DDPGA), EC 4.1.2.14
   4-hydroxy-2-oxoglutarate(2-) ⇌ glyoxylate + Pyruvate  (cytosol)
   Genes: A31E_RS16340 and A31E_RS16340

24. methylthioadenosine nucleosidase (MTAN), EC 3.2.2.16
   5-Methylthioadenosine + H2O → 5-Methylthio-D-ribose + Adenine  (cytosol)
   Genes: A31E_RS00265 and A31E_RS00265

25. L-ProlineNADP+ 5-oxidoreductase (P5CRyr), EC 1.5.1.2
   NADP+ + L-proline ⇌ 1-Pyrroline-5-carboxylate + 2 H+ + NADPH  (cytosol)
   Genes: A31E_RS20225

26. L-ProlineNAD+ 5-Oxidoreductase (PRO1x), EC 1.5.1.2, 1.5.99.8
   NAD+ + L-proline → 1-Pyrroline-5-carboxylate + 2 H+ + NADH  (cytosol)
   Genes: A31E_RS20225

27. Proline Dehydrogenase (PROD2), EC 1.5.-.-, 1.5.99.8
   FAD + L-proline → 1-Pyrroline-5-carboxylate + FADH2 + H+  (cytosol)
   Genes: A31E_RS17330

28. Proline dehydrogenase (trans-4-Hydroxy-L-proline) (PROD3), EC 1.5.99.8
   trans-4-hydroxy-L-proline + FAD ⇌ L-1-Pyrroline-3-hydroxy-5-carboxylate + FADH2 + H+  (cytosol)
   Genes: A31E_RS17330

29. Glutathionylspermidine amidase (GSPMDA), EC 3.5.1.78
   Glutathionylspermidine + H2O → Reduced glutathione + Spermidine  (cytosol)
   Genes: A31E_RS08040

30. Glutathionylspermidine synthetase (GSPMDS), EC 6.3.1.8
   ATP + Reduced glutathione + Spermidine → ADP + Glutathionylspermidine + H+ + phosphate  (cytosol)
   Genes: A31E_RS08040

31. Spermidine acetyltransferase (SPMDAT1), EC 2.3.1.57
   Acetyl-CoA + Spermidine → N(1)-acetylspermidinium(2+) + CoA + H+  (cytosol)
   Genes: A31E_RS15175

32. Spermidine acetyltransferase (N8) (SPMDAT2), EC 2.3.1.57, 2.6.1.29
   Acetyl-CoA + Spermidine → CoA + H+ + N(8)-acetylspermidinium(2+)  (cytosol)
   Genes: A31E_RS15175